Pyruvate metabolism in Klebsiella pneumoniae subsp. pneumoniae (strain HS11286)
Subsystem of Path2Models BMID000000141062, a genome-scale metabolic model of Klebsiella pneumoniae subsp. pneumoniae (strain HS11286). It holds 45 reactions and 77 genes.
The model assigns no subsystems; reactions are grouped by the KEGG pathway of their KEGG reaction, so a group may be only a fragment of its pathway. Arrows are two-way because the pipeline did not curate directions.

- CoA + acetoacetyl-CoA(4-) ⇌ 2 acetyl-CoA(4-) in the intracellular. Acetyl-CoA:acetyl-CoA C-acetyltransferase (EC 2.3.1.16, 2.3.1.9), encoded by KPHS_26340 or KPHS_43350. KEGG R00238.
- dihydrolipoylprotein + acetyl-CoA(4-) ⇌ CoA + [Dihydrolipoyllysine-residue acetyltransferase] S-acetyldihydrolipoyllysine in the intracellular. acetyl-CoA:enzyme N6-(dihydrolipoyl)lysine S-acetyltransferase (EC 2.3.1.12), encoded by KPHS_08390 or KPHS_09960 or KPHS_08380 or KPHS_08400 or KPHS_09950 or KPHS_09970 or KPHS_09980. KEGG R02569.
- H(+) + [Dihydrolipoyllysine-residue acetyltransferase] S-acetyldihydrolipoyllysine + Thiamine diphosphate ⇌ 2-Hydroxyethyl-ThPP + Enzyme N6-(lipoyl)lysine in the intracellular. R03270 (EC 1.2.4.1), encoded by KPHS_08380 or KPHS_09970 or KPHS_09980 or KPHS_08390 or KPHS_08400 or KPHS_09950 or KPHS_09960. KEGG R03270.
- H(+) + H(+) + pyruvate + Thiamine diphosphate ⇌ CO(2) + 2-Hydroxyethyl-ThPP in the intracellular. pyruvate:thiamin diphosphate acetaldehydetransferase (decarboxylating) (EC 1.2.4.1, 2.2.1.6, 4.1.1.1), encoded by KPHS_08380 or KPHS_09970 or KPHS_09980 or KPHS_01140 or KPHS_01150 or KPHS_07980 or KPHS_07990 or KPHS_30400 or KPHS_41600 or KPHS_52440 or KPHS_52450 or KPHS_08390 or KPHS_08400 or KPHS_09950 or KPHS_09960. KEGG R00014.
- CO(2) + ADP + phosphoenolpyruvate ⇌ ATP + oxaloacetate in the intracellular. ATP:oxaloacetate carboxy-lyase (transphosphorylating;phosphoenolpyruvate-forming) (EC 4.1.1.49), encoded by KPHS_32890 or KPHS_49250 or KPHS_00980. KEGG R00341.
- H(+) + NADH(2-) + oxaloacetate ⇌ NAD(+) + (S)-malate in the intracellular. (S)-malate:NAD+ oxidoreductase (EC 1.1.1.299, 1.1.1.37, 1.1.1.38), encoded by KPHS_47750. KEGG R00342.
- H2O + fumarate(2-) ⇌ (S)-malate in the intracellular. (S)-malate hydro-lyase (fumarate-forming) (EC 4.2.1.2), encoded by KPHS_24200 or KPHS_24210 or KPHS_24530. KEGG R01082.
- NAD(+) + (S)-malate ⇌ NADH(2-) + CO(2) + pyruvate in the intracellular. (S)-malate:NAD+ oxidoreductase (decarboxylating) (EC 1.1.1.38, 1.1.1.39, 1.1.1.40, 4.1.1.3), encoded by KPHS_28140 or KPHS_38670. KEGG R00214.
- H(+) + oxaloacetate + phosphate ⇌ CO(2) + H2O + phosphoenolpyruvate in the intracellular. phosphate:oxaloacetate carboxy-lyase (adding phosphate;phosphoenolpyruvate-forming) (EC 4.1.1.31), encoded by KPHS_00980 or KPHS_32890 or KPHS_49250. KEGG R00345.
- H(+) + oxaloacetate ⇌ CO(2) + pyruvate in the intracellular. oxaloacetate carboxy-lyase (pyruvate-forming) (EC 1.1.1.38, 1.1.1.40, 4.1.1.-, 4.1.1.3), encoded by KPHS_07400 or KPHS_07410 or KPHS_07420. KEGG R00217, R00219.
- CO(2) + pyruvate + NADPH ⇌ NADP(+) + (S)-malate in the intracellular. (S)-Malate:NADP+ oxidoreductase(oxaloacetate-decarboxylating) (EC 1.1.1.38, 1.1.1.39, 1.1.1.40, 4.1.1.3), encoded by KPHS_38670. KEGG R00216.
- H(+) + FAD + (S)-malate ⇌ H(+) + FADH2 + oxaloacetate in the intracellular. (S)-Malate:(acceptor) oxidoreductase (EC 1.1.5.4, 1.1.99.16), encoded by KPHS_24630 or KPHS_36940. KEGG R01257.
- pyruvate + (S)-malate ⇌ (S)-lactate + oxaloacetate in the intracellular. (S)-Lactate:oxaloacetate oxidoreductase (EC 1.1.99.7), encoded by KPHS_25620 or KPHS_51090. KEGG R01447.
- H(+) + NADH(2-) + pyruvate ⇌ (S)-lactate + NAD(+) in the intracellular. (S)-Lactate:NAD+ oxidoreductase (EC 1.1.1.27), encoded by KPHS_25620 or KPHS_51090. KEGG R00703.
- H2O + (S)-lactaldehyde + NAD(+) ⇌ 2 H(+) + NADH(2-) + (S)-lactate in the intracellular. (S)-lactaldehyde:NAD+ oxidoreductase (EC 1.2.1.-, 1.2.1.21, 1.2.1.22), encoded by KPHS_24050. KEGG R01446.
- 2 H(+) + pyruvate + 2 ferrocytochrome c ⇌ (S)-lactate + 2 ferricytochrome c in the intracellular. (S)-Lactate:ferricytochrome-c 2-oxidoreductase (EC 1.1.2.3), encoded by KPHS_51090 or KPHS_25620. KEGG R00196.
- H(+) + NADH(2-) + Enzyme N6-(lipoyl)lysine ⇌ dihydrolipoylprotein + NAD(+) in the intracellular. enzyme N6-(dihydrolipoyl)lysine:NAD+ oxidoreductase (EC 1.8.1.4), encoded by KPHS_08400 or KPHS_09950 or KPHS_15690 or KPHS_15700 or KPHS_08380 or KPHS_08390 or KPHS_09960 or KPHS_09970 or KPHS_09980. KEGG R07618.
- H(+) + NADH(2-) + acetyl-CoA(4-) ⇌ CoA + acetaldehyde + NAD(+) in the intracellular. acetaldehyde:NAD+ oxidoreductase (CoA-acetylating) (EC 1.2.1.10), encoded by KPHS_31000 or KPHS_31950 or KPHS_38590. KEGG R00228.
- H2O + methylglyoxal + NAD(+) ⇌ 2 H(+) + NADH(2-) + pyruvate in the intracellular. pyruvaldehyde:NAD+ oxidoreductase (EC 1.2.1.22, 1.2.1.23, 1.2.1.8), encoded by KPHS_24050. KEGG R00203.
- H(+) + NADH(2-) + pyruvate ⇌ (R)-lactate + NAD(+) in the intracellular. (R)-Lactate:NAD+ oxidoreductase (EC 1.1.1.28), encoded by KPHS_23560 or KPHS_36330. KEGG R00704.
- H(+) + (R)-lactate + glutathione ⇌ (R)-S-lactoylglutathionate(1-) + H2O in the intracellular. (R)-S-Lactoylglutathione hydrolase (EC 3.1.2.6), encoded by KPHS_09540. KEGG R01736.
- methylglyoxal + glutathione ⇌ (R)-S-lactoylglutathionate(1-) in the intracellular. (R)-S-Lactoylglutathione methylglyoxal-lyase (isomerizing) (EC 4.4.1.5), encoded by KPHS_26380 or KPHS_29710 or KPHS_29980. KEGG R02530.
- H(+) + NADH(2-) + methylglyoxal ⇌ NAD(+) + (R)-lactaldehyde in the intracellular. (R)-Lactaldehyde:NAD+ oxidoreductase (EC 1.1.1.21, 1.1.1.78, 1.1.1.79), encoded by KPHS_19320. KEGG R02527.
- pyruvate + ATP ⇌ H(+) + ADP + phosphoenolpyruvate in the intracellular. ATP:pyruvate 2-O-phosphotransferase (EC 2.7.1.40), encoded by KPHS_31180 or KPHS_33900 or KPHS_39200 or KPHS_31520. KEGG R00200.
- H2O + pyruvate + ATP ⇌ 2 H(+) + AMP + phosphoenolpyruvate + phosphate in the intracellular. ATP:pyruvate,water phosphotransferase (EC 2.7.9.2), encoded by KPHS_31520 or KPHS_31180 or KPHS_33900. KEGG R00199.
- pyruvate + ribonucleoside triphosphate ⇌ ribonucleoside diphosphate + phosphoenolpyruvate in the intracellular. NTP:pyruvate O2-phosphotransferase (EC 2.7.1.40), encoded by KPHS_31180 or KPHS_33900 or KPHS_31520. KEGG R02320.
- H(+) + oxaloacetate + GTP ⇌ CO(2) + GDP(2-) + phosphoenolpyruvate in the intracellular. GTP:oxaloacetate carboxy-lyase (adding GTP;phosphoenolpyruvate-forming) (EC 4.1.1.32), encoded by KPHS_00980 or KPHS_32890 or KPHS_49250. KEGG R00431.
- H2O + pyruvate + Ubiquinone ⇌ CO(2) + acetate + Ubiquinol in the intracellular. pyruvate:ubiquinone oxidoreductase (EC 1.2.5.1), encoded by KPHS_17810. KEGG R03145.
- acetyl phosphate(2-) + ADP ⇌ acetate + ATP in the intracellular. ATP:acetate phosphotransferase (EC 2.7.2.1, 2.7.2.15), encoded by KPHS_37540 or KPHS_42850. KEGG R00315.
- acetate + propionyl-CoA(4-) ⇌ acetyl-CoA(4-) + propionate in the intracellular. Acetyl-CoA:propanoate CoA-transferase (EC 2.8.3.1), encoded by KPHS_26360. KEGG R00928.
- H2O + acetyl-CoA(4-) + 3-methyl-2-oxobutanoate ⇌ H(+) + CoA + (2S)-2-isopropylmalate(2-) in the intracellular. acetyl-CoA:3-methyl-2-oxobutanoate C-acetyltransferase (thioester-hydrolysing, carboxymethyl-forming) (EC 2.3.3.13, 4.1.3.12), encoded by KPHS_07950 or KPHS_40910. KEGG R01213.
- CoA + acetyl phosphate(2-) ⇌ acetyl-CoA(4-) + phosphate in the intracellular. acetyl-CoA:phosphate acetyltransferase (EC 2.3.1.8), encoded by KPHS_37550 or KPHS_38620. KEGG R00230.
- CoA + pyruvate ⇌ acetyl-CoA(4-) + formate in the intracellular. Acetyl-CoA:formate C-acetyltransferase (EC 1.97.1.4, 2.3.1.54), encoded by KPHS_16910 or KPHS_18110 or KPHS_08380 or KPHS_08390 or KPHS_08400 or KPHS_09950 or KPHS_09960 or KPHS_09970 or KPHS_09980. KEGG R00212.
- H2O + acetyl-CoA(4-) + glyoxylate ⇌ H(+) + CoA + (S)-malate in the intracellular. acetyl-CoA:glyoxylate C-acetyltransferase (thioester-hydrolysing, carboxymethyl-forming) (EC 2.3.3.9, 4.1.3.2), encoded by KPHS_02290. KEGG R00472.
- H(+) + oxaloacetate + NADPH ⇌ NADP(+) + (S)-malate in the intracellular. (S)-malate:NADP+ oxidoreductase (EC 1.1.1.299, 1.1.1.82), encoded by KPHS_47750. KEGG R00343.
- H(+) + AMP + acetyl-CoA(4-) ⇌ CoA + acetyl AMP in the intracellular. acetyl adenylate:CoA acetyltransferase (EC 6.2.1.1), encoded by KPHS_03180. KEGG R00236.
- H(+) + acetate + ATP ⇌ diphosphate(3-) + acetyl AMP in the intracellular. ATP:acetate adenylyltransferase (EC 6.2.1.1), encoded by KPHS_03180. KEGG R00316.
- acetyl phosphate(2-) + phosphate ⇌ diphosphate(3-) + acetate in the intracellular. diphosphate:acetate phosphotransferase (EC 2.7.2.12), encoded by KPHS_37540 or KPHS_42850. KEGG R00320.
- H2O + acetyl phosphate(2-) ⇌ H(+) + acetate + phosphate in the intracellular. Acetyl phosphate phosphohydrolase (EC 3.6.1.7), encoded by KPHS_18770. KEGG R00317.
- CoA + acetate + ATP ⇌ acetyl-CoA(4-) + ADP + phosphate in the intracellular. Acetate:CoA ligase (ADP-forming) (EC 6.2.1.13), encoded by KPHS_03180. KEGG R00229.
- H(+) + malonyl-CoA(5-) + ADP + phosphate ⇌ acetyl-CoA(4-) + ATP + bicarbonate in the intracellular. Acetyl-CoA:carbon-dioxide ligase (ADP-forming) (EC 6.4.1.2), encoded by KPHS_09320 or KPHS_37750 or KPHS_47960 or KPHS_47970. KEGG R00742.
- pyruvate + ATP + bicarbonate ⇌ H(+) + oxaloacetate + ADP + phosphate in the intracellular. Pyruvate:carbon-dioxide ligase (ADP-forming) (EC 6.4.1.1), encoded by KPHS_07400 or KPHS_07410 or KPHS_07420. KEGG R00344.
- H(+) + CO(2) + phosphoenolpyruvate + IDP ⇌ ITP(3-) + oxaloacetate in the intracellular. ITP:oxaloacetate carboxy-lyase (adding ITP; phosphoenolpyruvate-forming) (EC 4.1.1.32, 4.1.1.49), encoded by KPHS_00980 or KPHS_32890 or KPHS_49250. KEGG R00726.
- H(+) + CO(2) + reduced ferredoxin + acetyl-CoA(4-) ⇌ CoA + oxidized ferredoxin + pyruvate in the intracellular. pyruvate:ferredoxin 2-oxidoreductase (CoA-acetylating) (EC 1.2.7.-, 1.2.7.1), encoded by KPHS_08380 or KPHS_08390 or KPHS_08400 or KPHS_09950 or KPHS_09960 or KPHS_09970 or KPHS_09980 or KPHS_16910 or KPHS_18110 or KPHS_23530. KEGG R01196.
- succinate(2-) + Ubiquinone ⇌ Ubiquinol + fumarate(2-) in the intracellular. Succinate:ubiquinone oxidoreductase (EC 1.3.5.1), encoded by KPHS_03970 or KPHS_03980 or KPHS_03990 or KPHS_04000 or KPHS_15640 or KPHS_15650 or KPHS_15660 or KPHS_15680 or KPHS_24560. KEGG R02164.

Genes: KPHS_08380, KPHS_09970, KPHS_09980, KPHS_01140, KPHS_01150, KPHS_07980, KPHS_07990, KPHS_30400, KPHS_41600, KPHS_52440, KPHS_52450, KPHS_08390, KPHS_08400, KPHS_09950, KPHS_09960, KPHS_25620, KPHS_51090, KPHS_31180, KPHS_33900, KPHS_39200, KPHS_31520, KPHS_15690, KPHS_15700, KPHS_32890, KPHS_49250, KPHS_00980, KPHS_24200, KPHS_24210, KPHS_24530, KPHS_47750, KPHS_26340, KPHS_43350, KPHS_07950, KPHS_40910, KPHS_31000, KPHS_31950, KPHS_38590, KPHS_37550, KPHS_38620, KPHS_37540, KPHS_42850, KPHS_24050, KPHS_26380, KPHS_29710, KPHS_29980, KPHS_23560, KPHS_36330, KPHS_09540, KPHS_07400, KPHS_07410, KPHS_07420, KPHS_28140, KPHS_38670, KPHS_16910, KPHS_18110, KPHS_24630, KPHS_36940, KPHS_02290, KPHS_17810, KPHS_03180, KPHS_26360, KPHS_09320, KPHS_37750, KPHS_47960, KPHS_47970, KPHS_19320, KPHS_18770, KPHS_23530, KPHS_03970, KPHS_03980, KPHS_03990, KPHS_04000, KPHS_15640, KPHS_15650, KPHS_15660, KPHS_15680, KPHS_24560